A KEGG organism pathway
Organism: Pseudomonas aeruginosa YL84 (Prokaryotes > Bacteria > other Gammaproteobacteria > Pseudomonas)
The steps and any description are KEGG's general ones. This genome's genes are matched to them by orthology.

## Reaction sequence 1
1) Oxaloacetate => Phosphoenolpyruvate. ATP + Oxaloacetate <=> ADP + Phosphoenolpyruvate + CO2 (R00341, EC 4.1.1.49). Catalysed by phosphoenolpyruvate carboxykinase (ATP): AI22_05895.
2) Phosphoenolpyruvate <=> 2-Phospho-D-glycerate. 2-Phospho-D-glycerate <=> Phosphoenolpyruvate + H2O (R00658, EC 4.2.1.11). Catalysed by enolase 1/2/3: eno (AI22_26670).
3) 2-Phospho-D-glycerate <=> 3-Phospho-D-glycerate (R01518, EC 5.4.2.12). Catalysed by 2,3-bisphosphoglycerate-independent phosphoglycerate mutase: AI22_06230.
4) 3-Phospho-D-glycerate <=> 3-Phospho-D-glyceroyl phosphate. ATP + 3-Phospho-D-glycerate <=> ADP + 3-Phospho-D-glyceroyl phosphate (R01512, EC 2.7.2.3). Catalysed by phosphoglycerate kinase: AI22_01110.
5) 3-Phospho-D-glyceroyl phosphate <=> D-Glyceraldehyde 3-phosphate. D-Glyceraldehyde 3-phosphate + Orthophosphate + NAD+ <=> 3-Phospho-D-glyceroyl phosphate + NADH + H+ (R01061, EC 1.2.1.12). Catalysed by glyceraldehyde 3-phosphate dehydrogenase (phosphorylating): gapA (AI22_24475), AI22_23485.
6) D-Glyceraldehyde 3-phosphate <=> Glycerone phosphate (R01015, EC 5.3.1.1). Catalysed by triosephosphate isomerase (TIM): AI22_08180.
7) Glycerone phosphate + D-Glyceraldehyde 3-phosphate <=> D-Fructose 1,6-bisphosphate. D-Fructose 1,6-bisphosphate <=> Glycerone phosphate + D-Glyceraldehyde 3-phosphate (R01068, EC 4.1.2.13). Catalysed by fructose-bisphosphate aldolase, class II: AI22_01095.
8) D-Fructose 1,6-bisphosphate => D-Fructose 6-phosphate. D-Fructose 1,6-bisphosphate + H2O <=> D-Fructose 6-phosphate + Orthophosphate (R00762, EC 3.1.3.11). Catalysed by fructose-1,6-bisphosphatase I: AI22_06335.

## Reaction sequence 2
1) Pyruvate + Thiamin diphosphate => 2-(alpha-Hydroxyethyl)thiamine diphosphate. Pyruvate + Thiamin diphosphate <=> 2-(alpha-Hydroxyethyl)thiamine diphosphate + CO2 (R00014, EC 1.2.4.1). Catalysed by pyruvate dehydrogenase E1 component: aceE (AI22_06800).
2) 2-(alpha-Hydroxyethyl)thiamine diphosphate + Enzyme N6-(lipoyl)lysine <=> [Dihydrolipoyllysine-residue acetyltransferase] S-acetyldihydrolipoyllysine + Thiamin diphosphate (R03270, EC 1.2.4.1). Catalysed by pyruvate dehydrogenase E1 component: aceE.
3) [Dihydrolipoyllysine-residue acetyltransferase] S-acetyldihydrolipoyllysine <=> Acetyl-CoA + Enzyme N6-(dihydrolipoyl)lysine. Acetyl-CoA + Enzyme N6-(dihydrolipoyl)lysine <=> CoA + [Dihydrolipoyllysine-residue acetyltransferase] S-acetyldihydrolipoyllysine (R02569, EC 2.3.1.12). Catalysed by pyruvate dehydrogenase E2 component (dihydrolipoyllysine-residue acetyltransferase): AI22_06795, AI22_29555.
* Alternative to steps 1-3: Pyruvate => Acetyl-CoA. Pyruvate + CoA + NAD+ <=> Acetyl-CoA + CO2 + NADH + H+ (R00209, EC 1.2.1.104). Catalysed by pyruvate dehydrogenase E1 component: aceE; dihydrolipoyl dehydrogenase: AI22_15905, AI22_07750, AI22_19485; pyruvate dehydrogenase E2 component (dihydrolipoyllysine-residue acetyltransferase): AI22_06795, AI22_29555.
4) Enzyme N6-(dihydrolipoyl)lysine <=> Enzyme N6-(lipoyl)lysine. Enzyme N6-(dihydrolipoyl)lysine + NAD+ <=> Enzyme N6-(lipoyl)lysine + NADH + H+ (R07618, EC 1.8.1.4). Catalysed by dihydrolipoyl dehydrogenase: AI22_15905, AI22_07750, AI22_19485.

## Reaction sequence 3 (genes listed for only part of it)
1) alpha-D-Glucose => alpha-D-Glucose 6-phosphate. ATP + alpha-D-Glucose <=> ADP + alpha-D-Glucose 6-phosphate (R01786, EC 2.7.1.2). Catalysed by glucokinase: AI22_24465.
2) alpha-D-Glucose 6-phosphate <=> D-Fructose 6-phosphate (R13199, EC 5.3.1.9). Catalysed by glucose-6-phosphate isomerase: AI22_08270.
3) D-Fructose 6-phosphate => D-Fructose 1,6-bisphosphate. Reaction R00756 or R05805. No gene is listed for this step.
4) D-Fructose 1,6-bisphosphate <=> Glycerone phosphate + D-Glyceraldehyde 3-phosphate. Reaction R01068 (AI22_01095), as in step 7 of reaction sequence 1.
5) Glycerone phosphate <=> D-Glyceraldehyde 3-phosphate. Reaction R01015 (AI22_08180), as in step 6 of reaction sequence 1.
6) D-Glyceraldehyde 3-phosphate <=> 3-Phospho-D-glyceroyl phosphate. Reaction R01061 (gapA, AI22_23485), as in step 5 of reaction sequence 1.
7) 3-Phospho-D-glyceroyl phosphate <=> 3-Phospho-D-glycerate. Reaction R01512 (AI22_01110), as in step 4 of reaction sequence 1.
8) 3-Phospho-D-glycerate <=> 2-Phospho-D-glycerate. Reaction R01518 (AI22_06230), as in step 3 of reaction sequence 1.
9) 2-Phospho-D-glycerate <=> Phosphoenolpyruvate. Reaction R00658 (eno), as in step 2 of reaction sequence 1.
10) Phosphoenolpyruvate => Pyruvate. ATP + Pyruvate <=> ADP + Phosphoenolpyruvate (R00200, EC 2.7.1.40). Catalysed by pyruvate kinase: AI22_10520, AI22_15050.

## Further reactions
* beta-D-Glucose => beta-D-Glucose 6-phosphate. ATP + beta-D-Glucose <=> ADP + beta-D-Glucose 6-phosphate (R01600, EC 2.7.1.2). Catalysed by glucokinase: AI22_24465.
* alpha-D-Glucose 6-phosphate <=> beta-D-Glucose 6-phosphate (R02739, EC 5.1.3.15, 5.3.1.9). Catalysed by glucose-6-phosphate 1-epimerase: AI22_04695; glucose-6-phosphate isomerase: AI22_08270.
* alpha-D-Glucose 6-phosphate <=> beta-D-Fructose 6-phosphate (R02740, EC 5.3.1.9). Catalysed by glucose-6-phosphate isomerase: AI22_08270.
* D-Glyceraldehyde 3-phosphate => 3-Phospho-D-glycerate. D-Glyceraldehyde 3-phosphate + NADP+ + H2O <=> 3-Phospho-D-glycerate + NADPH + H+ (R01058, EC 1.2.1.9). Catalysed by glyceraldehyde-3-phosphate dehydrogenase (NADP+): AI22_19850.
* Pyruvate <=> Phosphoenolpyruvate. ATP + Pyruvate + H2O <=> AMP + Phosphoenolpyruvate + Orthophosphate (R00199, EC 2.7.9.2). Catalysed by pyruvate, water dikinase: AI22_16840.
* Acetyl-CoA => Acetate. ATP + Acetate + CoA <=> ADP + Acetyl-CoA + Orthophosphate (R00229, EC 6.2.1.13). Catalysed by acetate---CoA ligase (ADP-forming): AI22_06995, AI22_13065.
* Acetate => Acetyl-CoA. ATP + Acetate + CoA <=> AMP + Diphosphate + Acetyl-CoA (R00235, EC 6.2.1.1). Catalysed by acetyl-CoA synthetase: AI22_08265, AI22_11935, AI22_21060.
* Acetaldehyde <=> Acetate. Acetaldehyde + NAD+ + H2O <=> Acetate + NADH + H+ (R00710, EC 1.2.1.3). Catalysed by aldehyde dehydrogenase (NAD+): AI22_07400.
* Acetaldehyde <=> Acetate. Acetaldehyde + NADP+ + H2O <=> Acetate + NADPH + H+ (R00711, EC 1.2.1.-). Catalysed by aldehyde dehydrogenase: AI22_18000, AI22_28895.
* Ethanol <=> Acetaldehyde. Ethanol + NADP+ <=> Acetaldehyde + NADPH + H+ (R00746, EC 1.1.1.2). Catalysed by alcohol dehydrogenase (NADP+): AI22_19610.
* Ethanol <=> Acetaldehyde. Ethanol + NAD+ <=> Acetaldehyde + NADH + H+ (R00754, EC 1.1.1.1). Catalysed by S-(hydroxymethyl)glutathione dehydrogenase / alcohol dehydrogenase: AI22_26640; alcohol dehydrogenase, propanol-preferring: AI22_04670.
* D-Glucose 1-phosphate <=> alpha-D-Glucose 6-phosphate (R00959, EC 5.4.2.2). Catalysed by phosphomannomutase / phosphoglucomutase: AI22_05225.
* Ethanol <=> Acetaldehyde. Ethanol + 2 Ferricytochrome c <=> 2 Ferrocytochrome c + Acetaldehyde + 2 H+ (R05198, EC 1.1.2.8). Catalysed by alcohol dehydrogenase (cytochrome c): AI22_17990.
* Ethanol => Acetaldehyde. Ethanol + Ubiquinone <=> Acetaldehyde + Ubiquinol (R09479, EC 1.1.5.5). Catalysed by alcohol dehydrogenase (quinone), cytochrome c subunit: AI22_19565.

Name of this pathway: Glycolysis / Gluconeogenesis - Pseudomonas aeruginosa YL84
KEGG pathway paeg00010
Class: Metabolism > Carbohydrate metabolism

Glycolysis is the process of converting glucose into pyruvate and generating small amounts of ATP (energy) and NADH (reducing power). It is a central pathway that produces important precursor metabolites: six-carbon compounds of glucose-6P and fructose-6P and three-carbon compounds of glycerone-P, glyceraldehyde-3P, glycerate-3P, phosphoenolpyruvate, and pyruvate. Acetyl-CoA, another important precursor metabolite, is produced by oxidative decarboxylation of pyruvate. When the enzyme genes of this pathway are examined in completely sequenced genomes, the reaction steps of three-carbon compounds from glycerone-P to pyruvate form a conserved core module, which is found in almost all organisms and which sometimes contains operon structures in bacterial genomes. Gluconeogenesis is a synthesis pathway of glucose from noncarbohydrate precursors. It is essentially a reversal of glycolysis with minor variations of alternative paths.

## Modules complete in this genome
* Glycolysis, core module involving three-carbon compounds (M00002)
* Gluconeogenesis, oxaloacetate => fructose-6P (M00003)
* Pyruvate oxidation, pyruvate => acetyl-CoA (M00307)
